blankName (saracardoso/Metabolic_Models): Carnitine shuttle (endoplasmic reticular)
Organism: Homo sapiens
131 reactions and 7 genes.

- CoA + O-acetylcarnitine → acetyl-CoA + L-carnitine in the endoplasmic reticulum. MAR02780 (EC 2.3.1.7), encoded by CRAT. PMID 14598172, 2351134, 6361812, 8132483. Closed in the default model.
- L-carnitine [cytosol] + malonyl-carnitin [endoplasmic reticulum] ⇌ L-carnitine [endoplasmic reticulum] + malonyl-carnitin [cytosol]. MAR02783, encoded by SLC25A20 or SLC25A29. PMID 14598172, 18406340, 6361812, 8132483, 1735445, 1988962, 2351134, 2355017, 7892212.
- CoA + malonyl-carnitin ⇌ L-carnitine + malonyl-CoA in the endoplasmic reticulum. MAR02785 (EC 2.3.1.7), encoded by CRAT. PMID 1735445, 1988962, 2355017, 6361812, 7892212.
- (9E)-tetradecenoyl-CoA + L-carnitine → CoA + tetradecenoylcarnitine(5) in the endoplasmic reticulum. MAR02794 (EC 2.3.1.7), encoded by CRAT. Closed in the default model.
- L-carnitine [cytosol] + tetradecenoylcarnitine(5) [endoplasmic reticulum] → L-carnitine [endoplasmic reticulum] + tetradecenoylcarnitine(5) [cytosol]. MAR02793, encoded by SLC22A5. Closed in the default model.
- (7Z)-tetradecenoyl-CoA + L-carnitine → CoA + tetradecenoylcarnitine(7) in the endoplasmic reticulum. MAR02796 (EC 2.3.1.7), encoded by CRAT. Closed in the default model.
- L-carnitine [cytosol] + tetradecenoylcarnitine(7) [endoplasmic reticulum] → L-carnitine [endoplasmic reticulum] + tetradecenoylcarnitine(7) [cytosol]. MAR02795, encoded by SLC22A5. Closed in the default model.
- 5-tetradecenoyl-CoA + L-carnitine → CoA + tetradecenoylcarnitine(9) in the endoplasmic reticulum. MAR02798 (EC 2.3.1.7), encoded by CRAT. Closed in the default model.
- L-carnitine [cytosol] + tetradecenoylcarnitine(9) [endoplasmic reticulum] → L-carnitine [endoplasmic reticulum] + tetradecenoylcarnitine(9) [cytosol]. MAR02797, encoded by SLC22A5. Closed in the default model.
- 7-hexadecenoyl-CoA + L-carnitine → CoA + hexadecenoylcarnitine(9) in the endoplasmic reticulum. MAR02806 (EC 2.3.1.7), encoded by CRAT. Closed in the default model.
- hexadecenoylcarnitine(9) [endoplasmic reticulum] + L-carnitine [cytosol] → hexadecenoylcarnitine(9) [cytosol] + L-carnitine [endoplasmic reticulum]. MAR02805, encoded by SLC22A5. Closed in the default model.
- (10Z)-heptadecenoyl-CoA + L-carnitine → CoA + heptadecenoylcarnitine(7) in the endoplasmic reticulum. MAR02814 (EC 2.3.1.7), encoded by CRAT. Closed in the default model.
- heptadecenoylcarnitine(7) [endoplasmic reticulum] + L-carnitine [cytosol] → heptadecenoylcarnitine(7) [cytosol] + L-carnitine [endoplasmic reticulum]. MAR02813, encoded by SLC22A5. Closed in the default model.
- 9-heptadecenoyl-CoA + L-carnitine → CoA + heptadecenoylcarnitine(8) in the endoplasmic reticulum. MAR02816 (EC 2.3.1.7), encoded by CRAT. Closed in the default model.
- heptadecenoylcarnitine(8) [endoplasmic reticulum] + L-carnitine [cytosol] → heptadecenoylcarnitine(8) [cytosol] + L-carnitine [endoplasmic reticulum]. MAR02815, encoded by SLC22A5. Closed in the default model.
- (13Z)-octadecenoyl-CoA + L-carnitine → CoA + octadecenoylcarnitine(5) in the endoplasmic reticulum. MAR02822 (EC 2.3.1.7), encoded by CRAT. Closed in the default model.
- L-carnitine [cytosol] + octadecenoylcarnitine(5) [endoplasmic reticulum] → L-carnitine [endoplasmic reticulum] + octadecenoylcarnitine(5) [cytosol]. MAR02821, encoded by SLC22A5. Closed in the default model.
- L-carnitine [endoplasmic reticulum] + L-oleoylcarnitine [cytosol] → L-carnitine [cytosol] + L-oleoylcarnitine [endoplasmic reticulum]. MAR02825, encoded by SLC22A5. PMID 14598172, 18406340, 6361812, 8132483, 1735445, 1988962, 2351134, 2355017, 7892212. Closed in the default model.
- L-carnitine [cytosol] + O-acetylcarnitine [endoplasmic reticulum] → L-carnitine [endoplasmic reticulum] + O-acetylcarnitine [cytosol]. MAR02778, encoded by SLC22A5. PMID 14598172, 18406340, 6361812, 8132483, 1735445, 1988962, 2351134, 2355017, 7892212. Closed in the default model.
- (9E)-octadecenoylcarnitine [cytosol] + L-carnitine [endoplasmic reticulum] → (9E)-octadecenoylcarnitine [endoplasmic reticulum] + L-carnitine [cytosol]. MAR02829, encoded by SLC22A5. Closed in the default model.
- (9E)-octadecenoylcarnitine + CoA → (9E)-octadecenoyl-CoA + L-carnitine in the endoplasmic reticulum. MAR02830 (EC 2.3.1.7), encoded by CRAT. Closed in the default model.
- (7Z)-octadecenoyl-CoA + L-carnitine → CoA + octadecenoylcarnitine(11) in the endoplasmic reticulum. MAR02832 (EC 2.3.1.7), encoded by CRAT. Closed in the default model.
- L-carnitine [cytosol] + octadecenoylcarnitine(11) [endoplasmic reticulum] → L-carnitine [endoplasmic reticulum] + octadecenoylcarnitine(11) [cytosol]. MAR02831, encoded by SLC22A5. Closed in the default model.
- (6Z,9Z)-octadecadienoylcarnitine [cytosol] + L-carnitine [endoplasmic reticulum] → (6Z,9Z)-octadecadienoylcarnitine [endoplasmic reticulum] + L-carnitine [cytosol]. MAR02833, encoded by SLC22A5. Closed in the default model.
- (6Z,9Z)-octadecadienoylcarnitine + CoA → (6Z,9Z)-octadecadienoyl-CoA + L-carnitine in the endoplasmic reticulum. MAR02834 (EC 2.3.1.7), encoded by CRAT. Closed in the default model.
- (11Z)-eicosenoyl-CoA + L-carnitine → CoA + eicosenoylcarnitine(9) in the endoplasmic reticulum. MAR02840 (EC 2.3.1.7), encoded by CRAT. Closed in the default model.
- eicosenoylcarnitine(9) [endoplasmic reticulum] + L-carnitine [cytosol] → eicosenoylcarnitine(9) [cytosol] + L-carnitine [endoplasmic reticulum]. MAR02839, encoded by SLC22A5. Closed in the default model.
- 9-eicosenoyl-CoA + L-carnitine → CoA + eicosenoylcarnitine(11) in the endoplasmic reticulum. MAR02842 (EC 2.3.1.7), encoded by CRAT. Closed in the default model.
- eicosenoylcarnitine(11) [endoplasmic reticulum] + L-carnitine [cytosol] → eicosenoylcarnitine(11) [cytosol] + L-carnitine [endoplasmic reticulum]. MAR02841, encoded by SLC22A5. Closed in the default model.
- (13Z)-eicosenoyl-CoA + L-carnitine → CoA + eicosenoylcarnitine(7) in the endoplasmic reticulum. MAR02844 (EC 2.3.1.7), encoded by CRAT. Closed in the default model.
- eicosenoylcarnitine(7) [endoplasmic reticulum] + L-carnitine [cytosol] → eicosenoylcarnitine(7) [cytosol] + L-carnitine [endoplasmic reticulum]. MAR02843, encoded by SLC22A5. Closed in the default model.
- (8Z,11Z)-eicosadienoylcarnitine [cytosol] + L-carnitine [endoplasmic reticulum] → (8Z,11Z)-eicosadienoylcarnitine [endoplasmic reticulum] + L-carnitine [cytosol]. MAR02845, encoded by SLC22A5. Closed in the default model.
- dodecanoylcarnitine [endoplasmic reticulum] + L-carnitine [cytosol] → dodecanoylcarnitine [cytosol] + L-carnitine [endoplasmic reticulum]. MAR02787, encoded by SLC22A5. Closed in the default model.
- (8Z,11Z)-eicosadienoyl-CoA + L-carnitine → (8Z,11Z)-eicosadienoylcarnitine + CoA in the endoplasmic reticulum. MAR02846 (EC 2.3.1.7), encoded by CRAT. Closed in the default model.
- (5Z,8Z,11Z)-eicosatrienoylcarnitine [cytosol] + L-carnitine [endoplasmic reticulum] → (5Z,8Z,11Z)-eicosatrienoylcarnitine [endoplasmic reticulum] + L-carnitine [cytosol]. MAR02847, encoded by SLC22A5. Closed in the default model.
- L-carnitine [cytosol] + tridecanoylcarnitine [endoplasmic reticulum] → L-carnitine [endoplasmic reticulum] + tridecanoylcarnitine [cytosol]. MAR02789, encoded by SLC22A5. Closed in the default model.
- (5Z,8Z,11Z)-eicosatrienoyl-CoA + L-carnitine → (5Z,8Z,11Z)-eicosatrienoylcarnitine + CoA in the endoplasmic reticulum. MAR02848 (EC 2.3.1.7), encoded by CRAT. Closed in the default model.
- (13Z)-docosenoyl-CoA + L-carnitine → CoA + docosenoylcarnitine in the endoplasmic reticulum. MAR02854 (EC 2.3.1.7), encoded by CRAT. Closed in the default model.
- docosenoylcarnitine [endoplasmic reticulum] + L-carnitine [cytosol] → docosenoylcarnitine [cytosol] + L-carnitine [endoplasmic reticulum]. MAR02853, encoded by SLC22A5. Closed in the default model.
- (11Z)-docosenoyl-CoA + L-carnitine → CoA + docosenoylcarnitine(11) in the endoplasmic reticulum. MAR02856 (EC 2.3.1.7), encoded by CRAT. Closed in the default model.
- docosenoylcarnitine(11) [endoplasmic reticulum] + L-carnitine [cytosol] → docosenoylcarnitine(11) [cytosol] + L-carnitine [endoplasmic reticulum]. MAR02855, encoded by SLC22A5. Closed in the default model.
- (6Z,9Z,12Z,15Z)-octadecatetraenoylcarnitine [cytosol] + L-carnitine [endoplasmic reticulum] ⇌ (6Z,9Z,12Z,15Z)-octadecatetraenoylcarnitine [endoplasmic reticulum] + L-carnitine [cytosol]. MAR02861, encoded by SLC22A5.
- (6Z,9Z,12Z,15Z)-octadecatetraenoyl-CoA + L-carnitine ⇌ (6Z,9Z,12Z,15Z)-octadecatetraenoylcarnitine + CoA in the endoplasmic reticulum. MAR02862 (EC 2.3.1.7), encoded by CRAT.
- L-carnitine [cytosol] + tetradecanoylcarnitine [endoplasmic reticulum] → L-carnitine [endoplasmic reticulum] + tetradecanoylcarnitine [cytosol]. MAR02791, encoded by SLC22A5. Closed in the default model.
- (8Z,11Z,14Z,17Z)-eicosatetraenoylcarnitine [cytosol] + L-carnitine [endoplasmic reticulum] → (8Z,11Z,14Z,17Z)-eicosatetraenoylcarnitine [endoplasmic reticulum] + L-carnitine [cytosol]. MAR02863, encoded by SLC22A5. Closed in the default model.
- L-carnitine [cytosol] + pentadecanoylcarnitine [endoplasmic reticulum] → L-carnitine [endoplasmic reticulum] + pentadecanoylcarnitine [cytosol]. MAR02799, encoded by SLC22A5. Closed in the default model.
- (8Z,11Z,14Z,17Z)-eicosatetraenoyl-CoA + L-carnitine → (8Z,11Z,14Z,17Z)-eicosatetraenoylcarnitine + CoA in the endoplasmic reticulum. MAR02864 (EC 2.3.1.7), encoded by CRAT. Closed in the default model.
- (5Z,8Z,11Z,14Z,17Z)-eicosapentaenoylcarnitine [cytosol] + L-carnitine [endoplasmic reticulum] → (5Z,8Z,11Z,14Z,17Z)-eicosapentaenoylcarnitine [endoplasmic reticulum] + L-carnitine [cytosol]. MAR02865, encoded by SLC22A5. Closed in the default model.
- L-carnitine [cytosol] + L-palmitoylcarnitine [endoplasmic reticulum] → L-carnitine [endoplasmic reticulum] + L-palmitoylcarnitine [cytosol]. MAR02801, encoded by SLC22A5. PMID 14598172, 18406340, 6361812, 8132483, 1735445, 1988962, 2351134, 2355017, 7892212, 9399886. Closed in the default model.
- (5Z,8Z,11Z,14Z,17Z)-eicosapentaenoyl-CoA + L-carnitine → (5Z,8Z,11Z,14Z,17Z)-eicosapentaenoylcarnitine + CoA in the endoplasmic reticulum. MAR02866 (EC 2.3.1.7), encoded by CRAT. Closed in the default model.
- (7Z,10Z,13Z,16Z,19Z)-docosapentaenoylcarnitine [cytosol] + L-carnitine [endoplasmic reticulum] ⇌ (7Z,10Z,13Z,16Z,19Z)-docosapentaenoylcarnitine [endoplasmic reticulum] + L-carnitine [cytosol]. MAR02867, encoded by SLC22A5.
- (7Z,10Z,13Z,16Z,19Z)-docosapentaenoyl-CoA + L-carnitine ⇌ (7Z,10Z,13Z,16Z,19Z)-docosapentaenoylcarnitine + CoA in the endoplasmic reticulum. MAR02868 (EC 2.3.1.7), encoded by CRAT.
- L-carnitine [cytosol] + palmitoleoyl-carnitine [endoplasmic reticulum] → L-carnitine [endoplasmic reticulum] + palmitoleoyl-carnitine [cytosol]. MAR02807, encoded by SLC22A5. PMID 14598172, 18406340, 6361812, 8132483, 1735445, 1988962, 2351134, 2355017, 7892212. Closed in the default model.
- docosahexaenoylcarnitine [endoplasmic reticulum] + L-carnitine [cytosol] ⇌ docosahexaenoylcarnitine [cytosol] + L-carnitine [endoplasmic reticulum]. MAR02869, encoded by SLC22A5.
- (4Z,7Z,10Z,13Z,16Z,19Z)-docosahexaenoyl-CoA + L-carnitine ⇌ CoA + docosahexaenoylcarnitine in the endoplasmic reticulum. MAR02870 (EC 2.3.1.7), encoded by CRAT.
- (11Z,14Z,17Z)-eicosatrienoylcarnitine [cytosol] + L-carnitine [endoplasmic reticulum] → (11Z,14Z,17Z)-eicosatrienoylcarnitine [endoplasmic reticulum] + L-carnitine [cytosol]. MAR02871, encoded by SLC22A5. Closed in the default model.
- heptadecanoylcarnitine [endoplasmic reticulum] + L-carnitine [cytosol] → heptadecanoylcarnitine [cytosol] + L-carnitine [endoplasmic reticulum]. MAR02811, encoded by SLC22A5. Closed in the default model.
- (11Z,14Z,17Z)-eicosatrienoyl-CoA + L-carnitine → (11Z,14Z,17Z)-eicosatrienoylcarnitine + CoA in the endoplasmic reticulum. MAR02872 (EC 2.3.1.7), encoded by CRAT. Closed in the default model.
- 13,16,19-docosatrienoylcarnitine [cytosol] + L-carnitine [endoplasmic reticulum] → 13,16,19-docosatrienoylcarnitine [endoplasmic reticulum] + L-carnitine [cytosol]. MAR02873, encoded by SLC22A5. Closed in the default model.
- L-carnitine [cytosol] + stearoylcarnitine [endoplasmic reticulum] → L-carnitine [endoplasmic reticulum] + stearoylcarnitine [cytosol]. MAR02817, encoded by SLC22A5. Closed in the default model.
- 13,16,19-docosatrienoyl-CoA + L-carnitine → 13,16,19-docosatrienoylcarnitine + CoA in the endoplasmic reticulum. MAR02874 (EC 2.3.1.7), encoded by CRAT. Closed in the default model.
- 10,13,16,19-docosatetraenoylcarnitine [cytosol] + L-carnitine [endoplasmic reticulum] → 10,13,16,19-docosatetraenoylcarnitine [endoplasmic reticulum] + L-carnitine [cytosol]. MAR02875, encoded by SLC22A5. Closed in the default model.
- L-carnitine [cytosol] + octadecenoylcarnitine(7) [endoplasmic reticulum] → L-carnitine [endoplasmic reticulum] + octadecenoylcarnitine(7) [cytosol]. MAR02823, encoded by SLC22A5. Closed in the default model.
- 10,13,16,19-docosatetraenoyl-CoA + L-carnitine → 10,13,16,19-docosatetraenoylcarnitine + CoA in the endoplasmic reticulum. MAR02876 (EC 2.3.1.7), encoded by CRAT. Closed in the default model.
- 12,15,18,21-tetracosatetraenoylcarnitine [cytosol] + L-carnitine [endoplasmic reticulum] ⇌ 12,15,18,21-tetracosatetraenoylcarnitine [endoplasmic reticulum] + L-carnitine [cytosol]. MAR02878, encoded by SLC22A5.
- 12,15,18,21-tetracosatetraenoyl-CoA + L-carnitine ⇌ 12,15,18,21-tetracosatetraenoylcarnitine + CoA in the endoplasmic reticulum. MAR02879 (EC 2.3.1.7), encoded by CRAT.
- L-carnitine [cytosol] + nonadecanoylcarnitine [endoplasmic reticulum] → L-carnitine [endoplasmic reticulum] + nonadecanoylcarnitine [cytosol]. MAR02835, encoded by SLC22A5. Closed in the default model.
- L-carnitine [cytosol] + ocosatetraenoylcarnitine [endoplasmic reticulum] ⇌ L-carnitine [endoplasmic reticulum] + ocosatetraenoylcarnitine [cytosol]. MAR02896, encoded by SLC22A5.
- (7Z,10Z,13Z,16Z)-docosatetraenoyl-CoA + L-carnitine ⇌ CoA + ocosatetraenoylcarnitine in the endoplasmic reticulum. MAR02897 (EC 2.3.1.7), encoded by CRAT.
- (4Z,7Z,10Z,13Z,16Z)-docosapentaenoylcarnitine [cytosol] + L-carnitine [endoplasmic reticulum] → (4Z,7Z,10Z,13Z,16Z)-docosapentaenoylcarnitine [endoplasmic reticulum] + L-carnitine [cytosol]. MAR02898, encoded by SLC22A5. Closed in the default model.
- eicosanoylcarnitine [endoplasmic reticulum] + L-carnitine [cytosol] → eicosanoylcarnitine [cytosol] + L-carnitine [endoplasmic reticulum]. MAR02837, encoded by SLC22A5. Closed in the default model.
- (4Z,7Z,10Z,13Z,16Z)-docosapentaenoyl-CoA + L-carnitine → (4Z,7Z,10Z,13Z,16Z)-docosapentaenoylcarnitine + CoA in the endoplasmic reticulum. MAR02899 (EC 2.3.1.7), encoded by CRAT. Closed in the default model.
- eicosadienoylcarnitine [endoplasmic reticulum] + L-carnitine [cytosol] ⇌ eicosadienoylcarnitine [cytosol] + L-carnitine [endoplasmic reticulum]. MAR02900, encoded by SLC22A5.
- (11Z,14Z)-eicosadienoyl-CoA + L-carnitine ⇌ CoA + eicosadienoylcarnitine in the endoplasmic reticulum. MAR02901 (EC 2.3.1.7), encoded by CRAT.
- (13Z,16Z)-docosadienoylcarnitine [cytosol] + L-carnitine [endoplasmic reticulum] → (13Z,16Z)-docosadienoylcarnitine [endoplasmic reticulum] + L-carnitine [cytosol]. MAR02902, encoded by SLC22A5. Closed in the default model.
- heneicosanoylcarnitine [endoplasmic reticulum] + L-carnitine [cytosol] → heneicosanoylcarnitine [cytosol] + L-carnitine [endoplasmic reticulum]. MAR02849, encoded by SLC22A5. Closed in the default model.
- (13Z,16Z)-docosadienoyl-CoA + L-carnitine → (13Z,16Z)-docosadienoylcarnitine + CoA + H+ in the endoplasmic reticulum. MAR02903 (EC 2.3.1.7), encoded by CRAT. Closed in the default model.
- 10,13,16-docosatrienoylcarnitine [cytosol] + L-carnitine [endoplasmic reticulum] ⇌ 10,13,16-docosatrienoylcarnitine [endoplasmic reticulum] + L-carnitine [cytosol]. MAR02904, encoded by SLC22A5.
- 10,13,16-docosatrienoyl-CoA + L-carnitine ⇌ 10,13,16-docosatrienoylcarnitine + CoA in the endoplasmic reticulum. MAR02905 (EC 2.3.1.7), encoded by CRAT.
- docosanoylcarnitine [endoplasmic reticulum] + L-carnitine [cytosol] → docosanoylcarnitine [cytosol] + L-carnitine [endoplasmic reticulum]. MAR02851, encoded by SLC22A5. Closed in the default model.
- (15Z)-tetracosenoylcarnitine [cytosol] + L-carnitine [endoplasmic reticulum] ⇌ (15Z)-tetracosenoylcarnitine [endoplasmic reticulum] + L-carnitine [cytosol]. MAR02913, encoded by SLC22A5.
- (15Z)-tetracosenoyl-CoA + L-carnitine ⇌ (15Z)-tetracosenoylcarnitine + CoA in the endoplasmic reticulum. MAR02914 (EC 2.3.1.7), encoded by CRAT.
- L-carnitine [cytosol] + octadecatrienoylcarnitine [endoplasmic reticulum] → L-carnitine [endoplasmic reticulum] + octadecatrienoylcarnitine [cytosol]. MAR02857, encoded by SLC22A5. Closed in the default model.
- (9Z,12Z,15Z,18Z,21Z)-tetracosapentaenoylcarnitine [cytosol] + L-carnitine [endoplasmic reticulum] → (9Z,12Z,15Z,18Z,21Z)-tetracosapentaenoylcarnitine [endoplasmic reticulum] + L-carnitine [cytosol]. MAR02922, encoded by SLC22A5. Closed in the default model.
- L-carnitine [cytosol] + linoleic-carnitine [endoplasmic reticulum] → L-carnitine [endoplasmic reticulum] + linoleic-carnitine [cytosol]. MAR02880, encoded by SLC22A5. Closed in the default model.
- (9Z,12Z,15Z,18Z,21Z)-tetracosapentaenoyl-CoA + L-carnitine → (9Z,12Z,15Z,18Z,21Z)-tetracosapentaenoylcarnitine + CoA in the endoplasmic reticulum. MAR02923 (EC 2.3.1.7), encoded by CRAT. Closed in the default model.
- (9Z,12Z,15Z,18Z)-tetracosatetraenoylcarnitine [cytosol] + L-carnitine [endoplasmic reticulum] → (9Z,12Z,15Z,18Z)-tetracosatetraenoylcarnitine [endoplasmic reticulum] + L-carnitine [cytosol]. MAR02925, encoded by SLC22A5. Closed in the default model.
- gamma-linolenoylcarnitine [endoplasmic reticulum] + L-carnitine [cytosol] → gamma-linolenoylcarnitine [cytosol] + L-carnitine [endoplasmic reticulum]. MAR02884, encoded by SLC22A5. Closed in the default model.
- (9Z,12Z,15Z,18Z)-tetracosatetraenoyl-CoA + L-carnitine → (9Z,12Z,15Z,18Z)-tetracosatetraenoylcarnitine + CoA in the endoplasmic reticulum. MAR02926 (EC 2.3.1.7), encoded by CRAT. Closed in the default model.
- (6Z,9Z,12Z,15Z,18Z)-tetracosapentaenoylcarnitine [cytosol] + L-carnitine [endoplasmic reticulum] → (6Z,9Z,12Z,15Z,18Z)-tetracosapentaenoylcarnitine [endoplasmic reticulum] + L-carnitine [cytosol]. MAR02928, encoded by SLC22A5. Closed in the default model.
- eicosatrienoylcarnitine [endoplasmic reticulum] + L-carnitine [cytosol] → eicosatrienoylcarnitine [cytosol] + L-carnitine [endoplasmic reticulum]. MAR02888, encoded by SLC22A5. Closed in the default model.
- (6Z,9Z,12Z,15Z,18Z)-tetracosapentaenoyl-CoA + L-carnitine → (6Z,9Z,12Z,15Z,18Z)-tetracosapentaenoylcarnitine + CoA in the endoplasmic reticulum. MAR02929 (EC 2.3.1.7), encoded by CRAT. Closed in the default model.
- (6Z,9Z,12Z,15Z,18Z,21Z)-tetracosahexaenoylcarnitine [cytosol] + L-carnitine [endoplasmic reticulum] → (6Z,9Z,12Z,15Z,18Z,21Z)-tetracosahexaenoylcarnitine [endoplasmic reticulum] + L-carnitine [cytosol]. MAR02931, encoded by SLC22A5. Closed in the default model.
- arachidonyl-carnitine [endoplasmic reticulum] + L-carnitine [cytosol] → arachidonyl-carnitine [cytosol] + L-carnitine [endoplasmic reticulum]. MAR02892, encoded by SLC22A5. Closed in the default model.
- (6Z,9Z,12Z,15Z,18Z,21Z)-tetracosahexaenoyl-CoA + L-carnitine → (6Z,9Z,12Z,15Z,18Z,21Z)-tetracosahexaenoylcarnitine + CoA in the endoplasmic reticulum. MAR02932 (EC 2.3.1.7), encoded by CRAT. Closed in the default model.
- L-carnitine [cytosol] + tricosanoylcarnitine [endoplasmic reticulum] → L-carnitine [endoplasmic reticulum] + tricosanoylcarnitine [cytosol]. MAR02907, encoded by SLC22A5. Closed in the default model.
- CoA + tricosanoylcarnitine → L-carnitine + tricosanoyl-CoA in the cytosol. MAR02906 (EC 2.3.1.21), encoded by CPT1A or CPT1C or CPT1B. Closed in the default model.
- L-carnitine [cytosol] + tetracosanoylcarnitine [endoplasmic reticulum] → L-carnitine [endoplasmic reticulum] + tetracosanoylcarnitine [cytosol]. MAR02910, encoded by SLC22A5. Closed in the default model.
- CoA + tetracosanoylcarnitine → L-carnitine + tetracosanoyl-CoA in the cytosol. MAR02909 (EC 2.3.1.21), encoded by CPT1A or CPT1C or CPT1B. Closed in the default model.
- (15Z)-tetracosenoyl-CoA + L-carnitine ⇌ (15Z)-tetracosenoylcarnitine + CoA in the cytosol. MAR02912 (EC 2.3.1.21), encoded by CPT1A or CPT1C or CPT1B.
- hexacosanoylcarnitine [endoplasmic reticulum] + L-carnitine [cytosol] → hexacosanoylcarnitine [cytosol] + L-carnitine [endoplasmic reticulum]. MAR02916, encoded by SLC22A5. Closed in the default model.
- CoA + hexacosanoylcarnitine → hexacosanoyl-CoA + L-carnitine in the cytosol. MAR02915 (EC 2.3.1.21), encoded by CPT1A or CPT1C or CPT1B. Closed in the default model.
- hexacosenoylcarnitine [endoplasmic reticulum] + L-carnitine [cytosol] → hexacosenoylcarnitine [cytosol] + L-carnitine [endoplasmic reticulum]. MAR02919, encoded by SLC22A5. Closed in the default model.
- CoA + hexacosenoylcarnitine → hexacosenoyl-CoA + L-carnitine in the cytosol. MAR02918 (EC 2.3.1.21), encoded by CPT1A or CPT1C or CPT1B. Closed in the default model.
- (9Z,12Z,15Z,18Z,21Z)-tetracosapentaenoyl-CoA + L-carnitine → (9Z,12Z,15Z,18Z,21Z)-tetracosapentaenoylcarnitine + CoA in the cytosol. MAR02921 (EC 2.3.1.21), encoded by CPT1A or CPT1C or CPT1B. Closed in the default model.
- (9Z,12Z,15Z,18Z)-tetracosatetraenoyl-CoA + L-carnitine → (9Z,12Z,15Z,18Z)-tetracosatetraenoylcarnitine + CoA in the cytosol. MAR02924 (EC 2.3.1.21), encoded by CPT1A or CPT1C or CPT1B. Closed in the default model.
- (6Z,9Z,12Z,15Z,18Z)-tetracosapentaenoyl-CoA + L-carnitine → (6Z,9Z,12Z,15Z,18Z)-tetracosapentaenoylcarnitine + CoA in the cytosol. MAR02927 (EC 2.3.1.21), encoded by CPT1A or CPT1C or CPT1B. Closed in the default model.
- (6Z,9Z,12Z,15Z,18Z,21Z)-tetracosahexaenoyl-CoA + L-carnitine → (6Z,9Z,12Z,15Z,18Z,21Z)-tetracosahexaenoylcarnitine + CoA in the cytosol. MAR02930 (EC 2.3.1.21), encoded by CPT1A or CPT1C or CPT1B. Closed in the default model.
- CoA + L-oleoylcarnitine → L-carnitine + oleoyl-CoA in the endoplasmic reticulum. MAR02827 (EC 2.3.1.7), encoded by CRAT. PMID 1735445, 1988962, 2355017, 6361812, 7892212. Closed in the default model.
- CoA + dodecanoylcarnitine → lauroyl-CoA + L-carnitine in the endoplasmic reticulum. MAR02788 (EC 2.3.1.7), encoded by CRAT. Closed in the default model.
- CoA + tridecanoylcarnitine → L-carnitine + tridecanoyl-CoA in the endoplasmic reticulum. MAR02790 (EC 2.3.1.7), encoded by CRAT. Closed in the default model.
- CoA + tetradecanoylcarnitine → L-carnitine + myristoyl-CoA in the endoplasmic reticulum. MAR02792 (EC 2.3.1.7), encoded by CRAT. Closed in the default model.
- CoA + pentadecanoylcarnitine → L-carnitine + pentadecanoyl-CoA in the endoplasmic reticulum. MAR02800 (EC 2.3.1.7), encoded by CRAT. Closed in the default model.
- CoA + L-palmitoylcarnitine → L-carnitine + palmitoyl-CoA in the endoplasmic reticulum. MAR02803 (EC 2.3.1.7), encoded by CRAT. PMID 1735445, 1988962, 2355017, 6361812, 7892212, 7711730. Closed in the default model.
- CoA + palmitoleoyl-carnitine → L-carnitine + palmitoleoyl-CoA in the endoplasmic reticulum. MAR02809 (EC 2.3.1.7), encoded by CRAT. PMID 1735445, 1988962, 2355017, 6361812, 7892212. Closed in the default model.
- CoA + heptadecanoylcarnitine → heptadecanoyl-CoA + L-carnitine in the endoplasmic reticulum. MAR02812 (EC 2.3.1.7), encoded by CRAT. Closed in the default model.
- CoA + stearoylcarnitine → L-carnitine + stearoyl-CoA in the endoplasmic reticulum. MAR02819 (EC 2.3.1.7), encoded by CRAT. Closed in the default model.
- CoA + octadecenoylcarnitine(7) → cis-vaccenoyl-CoA + L-carnitine in the endoplasmic reticulum. MAR02824 (EC 2.3.1.7), encoded by CRAT. Closed in the default model.
- CoA + nonadecanoylcarnitine → L-carnitine + nonadecanoyl-CoA in the endoplasmic reticulum. MAR02836 (EC 2.3.1.7), encoded by CRAT. Closed in the default model.
- CoA + eicosanoylcarnitine → eicosanoyl-CoA + L-carnitine in the endoplasmic reticulum. MAR02838 (EC 2.3.1.7), encoded by CRAT. Closed in the default model.
- CoA + heneicosanoylcarnitine → heneicosanoyl-CoA + L-carnitine in the endoplasmic reticulum. MAR02850 (EC 2.3.1.7), encoded by CRAT. Closed in the default model.
- CoA + docosanoylcarnitine → docosanoyl-CoA + L-carnitine in the endoplasmic reticulum. MAR02852 (EC 2.3.1.7), encoded by CRAT. Closed in the default model.
- CoA + octadecatrienoylcarnitine → L-carnitine + linolenoyl-CoA in the endoplasmic reticulum. MAR02859 (EC 2.3.1.7), encoded by CRAT. Closed in the default model.
- CoA + linoleic-carnitine → L-carnitine + linoleoyl-CoA in the endoplasmic reticulum. MAR02882 (EC 2.3.1.7), encoded by CRAT. Closed in the default model.
- CoA + gamma-linolenoylcarnitine → gamma-linolenoyl-CoA + L-carnitine in the endoplasmic reticulum. MAR02886 (EC 2.3.1.7), encoded by CRAT. Closed in the default model.
- CoA + eicosatrienoylcarnitine → dihomo-gamma-linolenoyl-CoA + L-carnitine in the endoplasmic reticulum. MAR02890 (EC 2.3.1.7), encoded by CRAT. Closed in the default model.
- arachidonyl-carnitine + CoA → arachidonyl-CoA + L-carnitine in the endoplasmic reticulum. MAR02894 (EC 2.3.1.7), encoded by CRAT. Closed in the default model.
- CoA + tricosanoylcarnitine → L-carnitine + tricosanoyl-CoA in the endoplasmic reticulum. MAR02908 (EC 2.3.1.7), encoded by CRAT. Closed in the default model.
- CoA + tetracosanoylcarnitine → L-carnitine + tetracosanoyl-CoA in the endoplasmic reticulum. MAR02911 (EC 2.3.1.7), encoded by CRAT. Closed in the default model.
- CoA + hexacosanoylcarnitine → hexacosanoyl-CoA + L-carnitine in the endoplasmic reticulum. MAR02917 (EC 2.3.1.7), encoded by CRAT. Closed in the default model.
- CoA + hexacosenoylcarnitine → hexacosenoyl-CoA + L-carnitine in the endoplasmic reticulum. MAR02920 (EC 2.3.1.7), encoded by CRAT. Closed in the default model.